Pathway: Glycerophospholipid metabolism - Burkholderia sp. THE68
KEGG pathway burt00564
Organism: Burkholderia sp. THE68 (Prokaryotes > Bacteria > Betaproteobacteria > Burkholderia)
Genes are placed on KEGG's reference pathway by orthology. The organism may not use every step.
Only part of this genome's gene assignments is listed here.
Class: Metabolism > Lipid metabolism

Reactions
  Phosphatidate => CDP-diacylglycerol. CTP + Phosphatidate <=> Diphosphate + CDP-diacylglycerol (R01799, EC 2.7.7.41). Catalysed by phosphatidate cytidylyltransferase: cdsA (BTHE68_10680).
  Phosphatidylcholine => Phosphatidate. Phosphatidylcholine + H2O <=> Phosphatidate + Choline (R01310, EC 3.1.4.4). Catalysed by phospholipase D1/2: BTHE68_37330.
  sn-Glycerol 3-phosphate <=> Glycerone phosphate. sn-Glycerol 3-phosphate + NAD+ <=> Glycerone phosphate + NADH + H+ (R00842, EC 1.1.1.94). Catalysed by glycerol-3-phosphate dehydrogenase (NAD(P)+): gpsA (BTHE68_01910).
  sn-Glycerol 3-phosphate <=> Glycerone phosphate. sn-Glycerol 3-phosphate + NADP+ <=> Glycerone phosphate + NADPH + H+ (R00844, EC 1.1.1.94). Catalysed by glycerol-3-phosphate dehydrogenase (NAD(P)+): gpsA.
  sn-Glycerol 3-phosphate => 1-Acyl-sn-glycerol 3-phosphate. Acyl phosphate + sn-Glycerol 3-phosphate <=> 1-Acyl-sn-glycerol 3-phosphate + Orthophosphate (R12241, EC 2.3.1.275). Catalysed by acyl phosphate:glycerol-3-phosphate acyltransferase: plsY (BTHE68_20250).
  Phosphatidylethanolamine => Phosphatidate. Phosphatidylethanolamine + H2O <=> Ethanolamine + Phosphatidate (R02051, EC 3.1.4.4). Catalysed by phospholipase D1/2: BTHE68_37330.
  Ethanolamine <=> Acetaldehyde. Ethanolamine <=> Acetaldehyde + Ammonia (R00749, EC 4.3.1.7). Catalysed by ethanolamine ammonia-lyase large subunit: eutB_1 (BTHE68_34790), eutB_2 (BTHE68_60040); ethanolamine ammonia-lyase small subunit: eutC_1 (BTHE68_34800), eutC_2 (BTHE68_60030).
  CDP-diacylglycerol => Phosphatidate. CDP-diacylglycerol + H2O <=> CMP + Phosphatidate (R01797, EC 3.6.1.26). Catalysed by CDP-diacylglycerol pyrophosphatase: cdh (BTHE68_30170).
  CDP-diacylglycerol => Phosphatidylglycerophosphate. CDP-diacylglycerol + sn-Glycerol 3-phosphate <=> CMP + Phosphatidylglycerophosphate (R01801, EC 2.7.8.5). Catalysed by CDP-diacylglycerol---glycerol-3-phosphate 3-phosphatidyltransferase: pgsA (BTHE68_17640).
  Phosphatidylglycerol => Cardiolipin. 2 Phosphatidylglycerol <=> Cardiolipin + Glycerol (R07390, EC 2.7.8.-). Catalysed by cardiolipin synthase A/B: clsB (BTHE68_02890), clsA (BTHE68_10470), cls (BTHE68_67480).

Modules complete in this genome
  Phosphatidylethanolamine (PE) biosynthesis, PA => PS => PE (M00093)
